One subsystem of Path2Models BMID000000141174, a genome-scale metabolic model of Neorickettsia sennetsu (strain Miyayama): 6 reactions and 3 genes.
The model assigns no subsystems; reactions are grouped by the KEGG pathway of their KEGG reaction, so a group may be only a fragment of its pathway. Arrows are two-way because the pipeline did not curate directions.

reaction | equation | compartment | EC | gene rule | PMID
L-Aspartate-4-semialdehyde:NADP+ oxidoreductase (phosphorylating) | H(+) + 4-phosphonato-L-aspartic acid(2-) + NADPH <=> L-aspartate 4-semialdehyde + NADP(+) + phosphate | intracellular | 1.2.1.11 | NSE_0260 | -
ATP:L-methionine S-adenosyltransferase | H2O + ATP + L-methionine zwitterion <=> diphosphate(3-) + S-adenosyl-L-methionine + phosphate | intracellular | 2.5.1.6 | NSE_0488 | -
L-cysteate:2-oxoglutarate aminotransferase | 2-oxoglutarate + L-cysteate(1-) <=> 3-sulfonatopyruvate(2-) + L-glutamate | intracellular | 2.6.1.1 | NSE_0758 | -
3-sulfino-L-alanine:2-oxoglutarate aminotransferase | 2-oxoglutarate + 3-sulfino-L-alanine <=> 3-sulfinyl-pyruvate + L-glutamate | intracellular | 2.6.1.-, 2.6.1.1 | NSE_0758 | -
L-Cysteine:2-oxoglutarate aminotransferase | 2-oxoglutarate + L-cysteine zwitterion <=> 3-mercaptopyruvate + L-glutamate | intracellular | 2.6.1.1, 2.6.1.3 | NSE_0758 | -
L-cysteine:2-oxoglutarate aminotransferase | 2-oxoglutarate + L-cysteine zwitterion <=> 3-mercaptopyruvate + glutamate(1-) | intracellular | 2.6.1.1 | NSE_0758 | -

Genes: NSE_0260, NSE_0488, NSE_0758

Subsystem: Cysteine and methionine metabolism